# De Novo Triacylglycerol Biosynthesis TG(10:0/i-17:0/8:0) (PW141429)

Organism: Mus musculus
Category: Metabolic
Propagated by homology from PW033117

## Description
A triglyceride (TG, triacylglycerol, TAG, or triacylglyceride) is an ester derived from glycerol and three fatty acids. Triglycerides are the main constituents of body fat in humans and other animals, as well as vegetable fat. They are also present in the blood to enable the bidirectional transference of adipose fat and blood glucose from the liver, and are a major component of human skin oils. (Wikipedia) De novo biosynthesis of triglycerides is also known as the phosphatidic acid pathway, and it is mainly associated with the liver and adipose tissue. All membrane-localized enzymes are coloured dark green in the image. First, dihydroxyacetone phosphate (or glycerone phosphate) from glycolysis is used by the cytosolic enzyme glycerol-3-phosphate dehydrogenase [NAD(+)] to synthesize sn-glycerol 3-phosphate. Second, the mitochondrial outer membrane enzyme glycerol-3-phosphate acyltransferase esterifies an acyl-group to the sn-1 position of sn-glycerol 3-phosphate to form 1-acyl-sn-glycerol 3-phosphate (lysophosphatidic acid or LPA). The next three steps are localized to the endoplasmic reticulum membrane. The enzyme 1-acyl-sn-glycerol-3-phosphate acyltransferase converts LPA into phosphatidic acid (1,2-diacyl-sn-glycerol 3-phosphate) by esterifying an acyl-group to the sn-2 position of the glycerol backbone. Next, magnesium-dependent phosphatidate phosphatase catalyzes the conversion of phosphatidic acid into diacylglycerol. Last, the enzyme diacylglycerol O-acyltransferase synthesizes triacylglycerol from diacylglycerol and a fatty acyl-CoA.

## Proteins
Glycerol-3-phosphate dehydrogenase [NAD(+)], cytoplasmic (Gpd1, P13707); Glycerol-3-phosphate dehydrogenase [NAD(+)], cytoplasmic (Gpd1, Q5DTS5); Glycerol-3-phosphate acyltransferase; 1-acyl-sn-glycerol-3-phosphate acyltransferase

## Genes in the diagram
Gpam, Agpat1, Lpin1, Dgat1

## Metabolites
Coenzyme A; Decanoyl-CoA; DG(10:0/i-17:0/0:0); Dihydroxyacetone phosphate; Glycerol 3-phosphate; Hydrogen Ion; Isoheptadecanoyl-CoA; LysoPA(10:0/0:0); NAD; NADH; Octanoyl-CoA; PA(10:0/i-17:0); Phosphate; TG(10:0/i-17:0/8:0); Water

## Reactions among these elements
1. Dihydroxyacetone phosphate + NADH => Glycerol 3-phosphate + NAD; catalyst: Glycerol-3-phosphate dehydrogenase [NAD(+)], cytoplasmic (Gpd1)
2. Decanoyl-CoA + Glycerol 3-phosphate => Coenzyme A + LysoPA(10:0/0:0); catalyst: Glycerol-3-phosphate acyltransferase (Gpam), glycerol-3-phosphate acyltransferase
3. LysoPA(10:0/0:0) + Isoheptadecanoyl-CoA => Coenzyme A + PA(10:0/i-17:0); catalyst: 1-Acyl-sn-glycerol-3-phosphate acyltransferase (Agpat2)
4. PA(10:0/i-17:0) + Water => DG(10:0/i-17:0/0:0) + Phosphate; catalyst: Phosphatidate phosphatase (Lpin1)
5. DG(10:0/i-17:0/0:0) + Octanoyl-CoA => TG(10:0/i-17:0/8:0) + Coenzyme A; catalyst: Diacylglycerol O-acyltransferase